Reactions with no subsystem in an organism or community that the file does not name (part 79 of 226)
Subsystem of Universal-model-MNXref-all (YunliEricHsieh/IMIC), a genome-scale metabolic model of an organism or community that the file does not name. It holds 64337 reactions.

21291. MNXR168290_c
   cytidine(4) in tRNA(Gly)(GCC) + (S)-S-adenosyl-L-methionine <-> 2'-O-methylcytidine(4) in tRNA(Gly)(GCC) + S-adenosyl-L-homocysteine  (cytosol)

21292. MNXR168291_c
   adenosine(4) in tRNA(His) + (S)-S-adenosyl-L-methionine <-> 2'-O-methyladenosine(4) in tRNA(His) + S-adenosyl-L-homocysteine  (cytosol)

21293. MNXR168292_c
   cytidine(1920) in 23S rRNA + (S)-S-adenosyl-L-methionine <-> 2'-O-methylcytidine(1920) in 23S rRNA + S-adenosyl-L-homocysteine  (cytosol)

21294. MNXR168293_c
   cytidine(1409) in 16S rRNA + (S)-S-adenosyl-L-methionine <-> 2'-O-methylcytidine(1409) in 16S rRNA + S-adenosyl-L-homocysteine  (cytosol)

21295. MNXR168294_c
   carboxymethyluridine(34) in tRNA + (S)-S-adenosyl-L-methionine <-> 5-(2-methoxy-2-oxoethyl)uridine(34) in tRNA + S-adenosyl-L-homocysteine  (cytosol)

21296. MNXR168295_c
   adenosine(1067) in 23S rRNA + (S)-S-adenosyl-L-methionine <-> 2'-O-methyladenosine(1067) in 23S rRNA + S-adenosyl-L-homocysteine  (cytosol)

21297. MNXR168297_c
   guanosine(1516) in 16S rRNA + (S)-S-adenosyl-L-methionine <-> N(2)-methylguanosine(1516) in 16S rRNA + S-adenosyl-L-homocysteine  (cytosol)

21298. MNXR168299_c
   L-glutamine(104)-[histone H2A] + (S)-S-adenosyl-L-methionine <-> N(5)-methyl-L-glutamine(104)-[histone H2A] + S-adenosyl-L-homocysteine  (cytosol)

21299. MNXR168368_c
   uridine(341) in tmRNA + (S)-S-adenosyl-L-methionine <-> 5-methyluridine(341) in tmRNA + S-adenosyl-L-homocysteine  (cytosol)

21300. MNXR168392_c
   adenosine(2030) in 23S rRNA + (S)-S-adenosyl-L-methionine <-> N(6)-methyladenosine(2030) in 23S rRNA + S-adenosyl-L-homocysteine  (cytosol)

21301. MNXR168398_c
   N(2)-methylguanosine(2069) in 23S rRNA + S-adenosyl-L-homocysteine <-> guanosine(2069) in 23S rRNA + (S)-S-adenosyl-L-methionine  (cytosol)

21302. MNXR168401_c
   adenosine(2142) in 25S rRNA + (S)-S-adenosyl-L-methionine <-> N(1)-methyladenosine(2142) in 25S rRNA + S-adenosyl-L-homocysteine  (cytosol)

21303. MNXR168403_c
   adenosine(645) in 25S rRNA + (S)-S-adenosyl-L-methionine <-> N(1)-methyladenosine(645) in 25S rRNA + S-adenosyl-L-homocysteine  (cytosol)

21304. MNXR168520_c
   3,4-dihydroxy-5-all-trans-polyprenylbenzoate + (S)-S-adenosyl-L-methionine <-> 3-methoxy,4-hydroxy-5-all-trans-polyprenylbenzoate + S-adenosyl-L-homocysteine  (cytosol)

21305. MNXR168597_c
   L-glutaminyl-[ribosomal protein uL3] + (S)-S-adenosyl-L-methionine <-> N(5)-methyl-L-glutaminyl-[ribosomal protein uL3] + S-adenosyl-L-homocysteine  (cytosol)

21306. MNXR168750_c
   H(+) + (S)-S-adenosyl-L-methionine + Co(II)-factor III <-> S-adenosyl-L-homocysteine + Co(II)-factor IV  (cytosol)

21307. MNXR168806_c
   (S)-S-adenosyl-L-methionine + 1,2-di-(9Z-octadecenoyl)-sn-glycero-3-phospho-N-methylethanolamine <-> H(+) + S-adenosyl-L-homocysteine + 1,2-di-(9Z-octadecenoyl)-sn-glycero-3-phospho-N,N-dimethylethanolamine  (cytosol)

21308. MNXR168923_c
   a pseudouridine in 16S/18S rRNA + (S)-S-adenosyl-L-methionine <-> an N(1)-methylpseudouridine in 16S/18S rRNA + S-adenosyl-L-homocysteine  (cytosol)

21309. MNXR171970_c
   an N(1)-methylpseudouridine in 16S/18S rRNA + (S)-S-adenosyl-L-methionine <-> N(1)-methyl-N(3)[(3S)-3-amino-3-carboxypropyl]pseudouridine in 16S/18S rRNA + S-methyl-5'-thioadenosine  (cytosol)

21310. MNXR171249_c
   H(+) + (2S)-2-amino-4-{[(1R)-1-carboxy-2-(1H-imidazol-4-yl)ethyl]amino}butanoate + S-methyl-5'-thioadenosine <-> (S)-S-adenosyl-L-methionine + D-histidine  (cytosol)

21311. MNXR168926_c
   pseudouridine(1248) in human 18S rRNA + (S)-S-adenosyl-L-methionine <-> N(1)-methylpseudouridine(1248) in human 18S rRNA + S-adenosyl-L-homocysteine  (cytosol)

21312. MNXR171969_c
   N(1)-methylpseudouridine(1248) in human 18S rRNA + (S)-S-adenosyl-L-methionine <-> N(1)-methyl-N(3)-[(3S)-3-amino-3-carboxypropyl]pseudouridine(1248) in human 18S rRNA + S-methyl-5'-thioadenosine  (cytosol)

21313. MNXR171374_c
   H(+) + (2S)-2-amino-4-{[(1S)-1-carboxy-2-(1H-imidazol-4-yl)ethyl]amino}butanoate + S-methyl-5'-thioadenosine <-> (S)-S-adenosyl-L-methionine + L-histidine  (cytosol)

21314. MNXR168927_c
   pseudouridine(914) in M. jannaschii 16S rRNA + (S)-S-adenosyl-L-methionine <-> N(1)-methylpseudouridine(914) in M. jannaschii 16S rRNA + S-adenosyl-L-homocysteine  (cytosol)

21315. MNXR168944_c
   [trehalose-6-phosphate synthase]-S-methyl-L-cysteine + S-adenosyl-L-homocysteine <-> [trehalose-6-phosphate synthase]-L-cysteine + (S)-S-adenosyl-L-methionine  (cytosol)

21316. MNXR168967_c
   N(7)-methyl-GTP + S-adenosyl-L-homocysteine <-> (S)-S-adenosyl-L-methionine + GTP  (cytosol)

21317. MNXR169068_c
   adenosine(1785)/adenosine(1786) in 18S rRNA + 4 (S)-S-adenosyl-L-methionine <-> N(6)-dimethyladenosine(1785)/N(6)-dimethyladenosine(1786) in 18S rRNA + 4 S-adenosyl-L-homocysteine  (cytosol)

21318. MNXR169069_c
   N(6)-dimethyladenosine(1914)/N(6)-dimethyladenosine(1915) in 18S rRNA + 4 S-adenosyl-L-homocysteine <-> adenosine(1914)/adenosine(1915) in 18S rRNA + 4 (S)-S-adenosyl-L-methionine  (cytosol)

21319. MNXR169085_c
   cytidine(1400) in 16S rRNA + (S)-S-adenosyl-L-methionine <-> 5-methylcytidine(1400) in 16S rRNA + S-adenosyl-L-homocysteine  (cytosol)

21320. MNXR169086_c
   cytidine(1404) in 16S rRNA + (S)-S-adenosyl-L-methionine <-> 5-methylcytidine(1404) in 16S rRNA + S-adenosyl-L-homocysteine  (cytosol)

21321. MNXR169087_c
   guanosine(1370) in 16S rRNA + (S)-S-adenosyl-L-methionine <-> 2'-O-methylguanosine(1370) in 16S rRNA + S-adenosyl-L-homocysteine  (cytosol)

21322. MNXR169088_c
   a uridine in 21S rRNA + (S)-S-adenosyl-L-methionine <-> a 2'-O-methyluridine in 21S rRNA + S-adenosyl-L-homocysteine  (cytosol)

21323. MNXR169089_c
   uridine(1369) in 16S rRNA + (S)-S-adenosyl-L-methionine <-> 2'-O-methyluridine(1369) in 16S rRNA + S-adenosyl-L-homocysteine  (cytosol)

21324. MNXR169090_c
   guanosine(2270) in 21S rRNA + (S)-S-adenosyl-L-methionine <-> 2'-O-methylguanosine(2270) in 21S rRNA + S-adenosyl-L-homocysteine  (cytosol)

21325. MNXR169091_c
   a guanosine in 21S rRNA + (S)-S-adenosyl-L-methionine <-> a 2'-O-methylguanosine in 21S rRNA + S-adenosyl-L-homocysteine  (cytosol)

21326. MNXR169092_c
   guanosine(1145) in 16S rRNA + (S)-S-adenosyl-L-methionine <-> 2'-O-methylguanosine(1145) in 16S rRNA + S-adenosyl-L-homocysteine  (cytosol)

21327. MNXR169093_c
   a cytidine in 25S rRNA + (S)-S-adenosyl-L-methionine <-> a 5-methylcytidine in 25S rRNA + S-adenosyl-L-homocysteine  (cytosol)

21328. MNXR169094_c
   cytidine(3782) in 28S rRNA + (S)-S-adenosyl-L-methionine <-> 5-methylcytidine(3782) in 28S rRNA + S-adenosyl-L-homocysteine  (cytosol)

21329. MNXR169095_c
   a cytidine in 28S rRNA + (S)-S-adenosyl-L-methionine <-> a 5-methylcytidine in 28S rRNA + S-adenosyl-L-homocysteine  (cytosol)

21330. MNXR169096_c
   cytidine(4447) in 28S rRNA + (S)-S-adenosyl-L-methionine <-> 5-methylcytidine(4447) in 28S rRNA + S-adenosyl-L-homocysteine  (cytosol)

21331. MNXR169139_c
   L-arginyl-[protein] + 2 (S)-S-adenosyl-L-methionine <-> N(omega),N(omega)-dimethyl-L-arginyl-[protein] + 2 S-adenosyl-L-homocysteine  (cytosol)

21332. MNXR169141_c
   N(omega)-methyl-L-arginyl-[protein] + (S)-S-adenosyl-L-methionine <-> N(omega),N(omega)-dimethyl-L-arginyl-[protein] + S-adenosyl-L-homocysteine  (cytosol)

21333. MNXR171098_c
   N(omega)-methyl-L-arginyl-[protein] + CO2 + succinate + formaldehyde <-> N(omega),N(omega)-dimethyl-L-arginyl-[protein] + 2-oxoglutarate + O2  (cytosol)

21334. MNXR171120_c
   L-arginyl-[protein] + 2 CO2 + 2 succinate + 2 formaldehyde <-> N(omega),N(omega)-dimethyl-L-arginyl-[protein] + 2 2-oxoglutarate + 2 O2  (cytosol)

21335. MNXR126234_c
   2-oxoglutarate + L-phenylalanine <-> 3-phenylpyruvate + L-glutamate  (cytosol)

21336. MNXR125716_c
   L-alanine + 3-phenylpyruvate <-> pyruvate + L-phenylalanine  (cytosol)

21337. MNXR121876_c
   pyruvate + a thiol + NH4(+) <-> an S-alkyl-L-cysteine + H2O  (cytosol)

21338. MNXR119464_c
   a thiol + 2-aminoprop-2-enoate <-> an S-alkyl-L-cysteine  (cytosol)

21339. MNXR121867_c
   glycine + an S-alkyl-L-cysteine <-> an S-substituted L-cysteinylglycine + H2O  (cytosol)

21340. MNXR149048_c
   glycine + S-Substituted L-cysteine <-> an S-substituted L-cysteinylglycine + H2O  (cytosol)

21341. MNXR163883_c
   glycine + L-Cysteine-S-conjugate <-> an S-substituted L-cysteinylglycine + H2O  (cytosol)

21342. MNXR171506_c
   glycine + an S-substituted L-cysteine <-> an S-substituted L-cysteinylglycine + H2O  (cytosol)

21343. MNXR147927_c
   pyruvate + NH4(+) + an alkyl thiol <-> an S-alkyl-L-cysteine + H2O  (cytosol)

21344. MNXR149045_c
   acetyl-CoA + an S-alkyl-L-cysteine <-> CoA + an N-acetyl-L-cysteine-S-conjugate  (cytosol)

21345. MNXR113943_c
   mycothiol S-conjugate + H2O <-> 1D-myo-inositol 2-amino-2-deoxy-alpha-D-glucopyranoside + an N-acetyl-L-cysteine-S-conjugate  (cytosol)

21346. MNXR115948_c
   a 1,2-diacyl-sn-glycerol 3-phosphate + 1D-myo-inositol 2-amino-2-deoxy-alpha-D-glucopyranoside <-> 6-(alpha-D-glucosaminyl)-1-phosphatidyl-1D-myo-inositol + H2O  (cytosol)

21347. MNXR152768_c
   acetate + 6-(alpha-D-glucosaminyl)-1-phosphatidyl-1D-myo-inositol <-> a 6-(N-acetyl-alpha-D-glucosaminyl)-1-phosphatidyl-1D-myo-inositol + H2O  (cytosol)

21348. MNXR192819_c
   6-(alpha-D-glucosaminyl)-1-phosphatidyl-1D-myo-inositol <-> 6-(alpha-D-glucosaminyl)-1D-myo-inositol 1,2-cyclic phosphate + a 1,2-diacyl-sn-glycerol  (cytosol)

21349. MNXR150017_c
   D-Glucosaminylphosphatidylinositol <-> 6-(alpha-D-glucosaminyl)-1D-myo-inositol 1,2-cyclic phosphate + 1,2-Diacyl-sn-glycerol  (cytosol)

21350. MNXR174296_c
   D-Glucosaminylphosphatidylinositol <-> DIACYLGLYCEROL + 6-(alpha-D-glucosaminyl)-1D-myo-inositol 1,2-cyclic phosphate  (cytosol)

21351. MNXR174036_c
   DIACYLGLYCEROL + Phospholipids <-> Lysophospholipids + Triacylglycerols  (cytosol)

21352. MNXR178517_c
   Phospholipids + Diacylglycerol-Prolipoproteins <-> EG10544-MONOMER + Lysophospholipids  (cytosol)

21353. MNXR178459_c
   D-alanine + peptidoglycan tripeptide-Lpp crosslink <-> EG10544-MONOMER + peptidoglycan tetrapeptide, glycan chain 1  (cytosol)

21354. MNXR123173_c
   peptidoglycan D-alanyl-DAP crosslink + H2O <-> 2 peptidoglycan tetrapeptide, glycan chain 1  (cytosol)

21355. MNXR123262_c
   peptidoglycan tripeptide, glycan chain 1 + peptidoglycan tetrapeptide, glycan chain 1 <-> peptidoglycan DAP-DAP crosslink + H2O  (cytosol)

21356. MNXR177654_c
   peptidoglycan D-alanyl-DAP crosslink + H2O <-> 2 peptidoglycan tetrapeptide, glycan chain 1  (cytosol)

21357. MNXR177699_c
   D-alanine + peptidoglycan DAP-DAP crosslink <-> 2 peptidoglycan tetrapeptide, glycan chain 1  (cytosol)

21358. MNXR177701_c
   peptidoglycan tripeptide, glycan chain 1 + peptidoglycan tetrapeptide, glycan chain 1 <-> peptidoglycan DAP-DAP crosslink + H2O  (cytosol)

21359. MNXR187665_c
   sn-glycero-3-phospho-(1'-rac-glycerol) + 2-ACYL-GPE <-> Lysophospholipids + sn-glycero-3-phosphoethanolamine  (cytosol)

21360. MNXR123386_c
   a 2-acyl-sn-glycero-3-phosphoethanolamine + sn-glycero-3-phospho-(1'-rac-glycerol) <-> lysophosphatidylglycerol + sn-glycero-3-phosphoethanolamine  (cytosol)

21361. MNXR136632_c
   lysophosphatidylglycerol + phosphate <-> lysophosphatidylglycerol 1-phosphate + H2O  (cytosol)

21362. MNXR136580_c
   CMP + lysophosphatidylglycerol 1-phosphate <-> sn-glycerol 3-phosphate + CDP-acylglycerol  (cytosol)

21363. MNXR132716_c
   Reduced acceptor + dihydroxyacetone phosphate <-> sn-glycerol 3-phosphate + Acceptor  (cytosol)

21364. MNXR135844_c
   sn-glycerol 3-phosphate + tetradecenoic acid <-> a1-tetradec-7-enoyl-sn-glycerol 3-phosphate + H2O  (cytosol)

21365. MNXR135962_c
   H(+) + tetradecenoic acid + a1-tetradec-7-enoyl-sn-glycerol 3-phosphate <-> 1,2-ditetradec-7-enoyl-sn-glycerol 3-phosphate + H2O  (cytosol)

21366. MNXR135746_c
   Phosphatidylglycerol ditetradec-7-enoyl + 1,2-ditetradec-7-enoyl-sn-glycerol 3-phosphate <-> cardiolipin tetratetradec-7-enoyl + H2O  (cytosol)

21367. MNXR135752_c
   2 Phosphatidylglycerol ditetradec-7-enoyl <-> cardiolipin tetratetradec-7-enoyl + glycerol  (cytosol)

21368. MNXR101329_c
   hexadecanoate + glycerol <-> 1-monoacylglycerol (16:0) + H2O  (cytosol)

21369. MNXR155474_c
   Diacylglycerol(plasmodium,C16:0,C18:1) + H2O <-> (9Z)-octadecenoate + 1-monoacylglycerol (16:0)  (cytosol)

21370. MNXR101154_c
   H(+) + glycerophosphatidylethanolamine + (9Z)-octadecenoate <-> 1-Oleoylglycerophosphoethanolamine (Delta 9) + H2O  (cytosol)

21371. MNXR159099_c
   Cholesterol ester (from FULLR2) + 1-Oleoylglycerophosphoethanolamine (Delta 9) <-> phosphatidylethanolamine + cholesterol  (cytosol)

21372. MNXR111686_c
   phosphatidylethanolamine + G00149 <-> G13044 + 1,2-Diacyl-sn-glycerol  (cytosol)

21373. MNXR180638_c
   phosphatidylethanolamine + G00149 <-> G13044 + 1,2-Diacyl-sn-glycerol  (cytosol)

21374. MNXR192780_c
   G13152 + 1,2-Diacyl-sn-glycerol <-> phosphatidylethanolamine + G13044  (cytosol)

21375. MNXR139838_c
   Phosphatidylglycerol + phosphatidylethanolamine <-> ethanolamine + Cardiolipin  (cytosol)

21376. MNXR133915_c
   Reduced acceptor + NH4(+) + glycolaldehyde <-> ethanolamine + Acceptor + H2O  (cytosol)

21377. MNXR145114_c
   glycerophosphatidylethanolamine + H2O <-> H(+) + ethanolamine + sn-glycerol 3-phosphate  (cytosol)

21378. MNXR145115_c
   H(+) + ethanolamine + sn-glycerol 3-phosphate <-> sn-glycero-3-phosphoethanolamine + H2O  (cytosol)

21379. MNXR135847_c
   1-Acyl-sn-glycero-3-phosphoethanolamine dodecanoyl + H2O <-> dodecanoate + sn-glycero-3-phosphoethanolamine  (cytosol)

21380. MNXR135854_c
   sn-glycero-3-phospho-(1'-rac-glycerol) + dodecanoate <-> 1-Acyl-sn-glycero-3-phosphoglycerol dodecanoyl + H2O  (cytosol)

21381. MNXR135972_c
   1-Acyl-sn-glycero-3-phosphoglycerol dodecanoyl + dodecanoate <-> Phosphatidylglycerol didodecanoyl + H2O  (cytosol)

21382. MNXR135880_c
   2-Acyl-sn-glycero-3-phosphoethanolamine dodecanoyl + H2O <-> dodecanoate + sn-glycero-3-phosphoethanolamine  (cytosol)

21383. MNXR135948_c
   2-Acyl-sn-glycero-3-phosphoethanolamine dodecanoyl + dodecanoate <-> phosphatidylethanolamine didodecanoyl + H2O  (cytosol)

21384. MNXR135965_c
   1-Acyl-sn-glycero-3-phosphoethanolamine dodecanoyl + dodecanoate <-> phosphatidylethanolamine didodecanoyl + H2O  (cytosol)

21385. MNXR135980_c
   CO2 + phosphatidylethanolamine didodecanoyl <-> phosphatidylserine didodecanoyl  (cytosol)

21386. MNXR137426_c
   5 H(+) + malonyl-CoA + dodecanoate + O2 + 3 NADPH <-> CO2 + 3 NADP(+) + CoA + tetradecenoic acid + 3 H2O  (cytosol)

21387. MNXR121135_c
   2 H(+) + octadecanoyl-CoA + 2 NADPH <-> 2 NADP(+) + CoA + octadecan-1-ol  (cytosol)

21388. MNXR121306_c
   11a-hydroxytigecycline + NADP(+) + H2O <-> H(+) + O2 + NADPH + tigecycline  (cytosol)

21389. MNXR121316_c
   O-[S-(18-carbamoyl-3,5,7,9,11,13,15,17-octaoxooctadecanoyl)pantetheine-4'-phosphoryl]serine residue + NADPH <-> C9-reduced nonaketamide-[OxyC acyl-carrier protein] + NADP(+)  (cytosol)

21390. MNXR121317_c
   C9-reduced nonaketamide-[OxyC acyl-carrier protein] <-> nonaketamide monocyclic intermediate-[OxyC acyl-carrier protein] + 2 H2O  (cytosol)

21391. MNXR121314_c
   nonaketamide monocyclic intermediate-[OxyC acyl-carrier protein] <-> nonaketamide tricyclic intermediate-[OxyC acyl-carrier protein] + 2 H2O  (cytosol)

21392. MNXR121313_c
   an OxyC acyl-carrier protein + Pretetramid <-> nonaketamide tricyclic intermediate-[OxyC acyl-carrier protein]  (cytosol)

21393. MNXR184976_c
   nonaketamide tricyclic intermediate-[OxyC acyl-carrier protein] <-> ACP + Pretetramid  (cytosol)

21394. MNXR136443_c
   acyl-ACP(n) + H2O <-> Carboxylic acid + ACP  (cytosol)

21395. MNXR134202_c
   NADP(+) + NH4(+) + Carboxylic acid <-> nitrogen molecular entity + O2 + NADPH  (cytosol)

21396. MNXR135101_c
   NADH + O2 + Carboxylic acid <-> glycolate + NAD(+)  (cytosol)

21397. MNXR123397_c
   glyoxal + H2O <-> H(+) + glycolate  (cytosol)

21398. MNXR123402_c
   an electron-transfer quinol + glyoxylate <-> glycolate + an electron-transfer quinone  (cytosol)

21399. MNXR130120_c
   2 H(+) + glycolate + NADPH <-> NADP(+) + glycolaldehyde + H2O  (cytosol)

21400. MNXR121366_c
   3 (S)-methylmalonyl-CoA + 6 NADPH + a long-chain acyl-[(phenol)carboxyphthiodiolenone synthase] <-> 3 CO2 + a trimethylated mycocerosyl-[mycocerosic acid synthase] + 6 NADP(+) + 3 CoA + 3 H2O  (cytosol)

21401. MNXR121422_c
   2 H(+) + Norcraugsodine + NADPH <-> NADP(+) + norbelladine  (cytosol)

21402. MNXR121425_c
   H(+) + (10bS,4aR)-noroxomaritidine + NADPH <-> (10bS,4aR)-oxomaritidine + NADP(+)  (cytosol)

21403. MNXR121429_c
   (10bS,4aR)-oxomaritidine + a reduced unknown two electron carrier <-> Elwesine + Acceptor  (cytosol)

21404. MNXR163470_c
   (10bS,4aR)-noroxomaritidine <-> Elwesine  (cytosol)

21405. MNXR116750_c
   2-demethylmenaquinone-6 + a reduced unknown two electron carrier <-> 2-demethylmenaquinol-6 + Acceptor  (cytosol)

21406. MNXR119015_c
   diphosphate + CO2 + 2-demethylmenaquinol-6 <-> H(+) + 1,4-dihydroxy-6-naphthoate + all-trans-hexaprenyl diphosphate  (cytosol)

21407. MNXR143652_c
   1,4-dihydroxy-6-naphthoate <-> Menaquinone  (cytosol)

21408. MNXR143496_c
   H(+) + NADH + Menaquinone <-> Menaquinol + NAD(+)  (cytosol)

21409. MNXR113381_c
   CO2 + O2 + Menaquinol + Gla protein precursor <-> Gla protein + 2,3-epoxymenaquinone + H2O  (cytosol)

21410. MNXR173893_c
   CO2 + O2 + Menaquinol + Gla protein precursor <-> Gla protein + 2,3-Epoxymenaquinone + H2O  (cytosol)

21411. MNXR173894_c
   (4R,5R)-1,2-dithiane-4,5-diol + menaquinone-2 + H2O <-> L-1,4-dithiothreitol + 2,3-Epoxymenaquinone  (cytosol)

21412. MNXR131179_c
   (4R,5R)-1,2-dithiane-4,5-diol + dATP + H2O <-> ATP + L-1,4-dithiothreitol  (cytosol)

21413. MNXR131920_c
   adenosine 5'-phosphosulfate + 2 L-1,4-dithiothreitol <-> (4R,5R)-1,2-dithiane-4,5-diol + sulfite + AMP  (cytosol)

21414. MNXR143688_c
   (4R,5R)-1,2-dithiane-4,5-diol + Menaquinone + H2O <-> L-1,4-dithiothreitol + 2,3-epoxymenaquinone  (cytosol)

21415. MNXR164372_c
   dihydrotoxoflavin + (4R,5R)-1,2-dithiane-4,5-diol <-> L-1,4-dithiothreitol + toxoflavin  (cytosol)

21416. MNXR166158_c
   3-hydroxy-2-methyl-3-phytyl-2,3-dihydro-1,4-naphthoquinone + oxidized dithiothreitol <-> 2,3-epoxyphylloquinone + L-1,4-dithiothreitol  (cytosol)

21417. MNXR175806_c
   CO2 + glutamic acid residue + CPD-11501 + O2 <-> 2,3-epoxyphylloquinone + gamma-carboxy-L-glutamate residue + H2O  (cytosol)

21418. MNXR187555_c
   phylloquinone + Ox-Thioredoxin + H2O <-> 2,3-epoxyphylloquinone + Red-Thioredoxin  (cytosol)

21419. MNXR189608_c
   AH2 + phylloquinone + O2 <-> A + 2,3-epoxyphylloquinone + H2O  (cytosol)

21420. MNXR167223_c
   (9Z,12Z,15Z)-octadecatrienoyl-CoA + A + 2 H2O <-> AH2 + O2 + (9Z,12Z)-octadecadienoyl-CoA  (cytosol)

21421. MNXR167224_c
   (6Z,9Z,12Z,15Z)-octadecatetraenoyl-CoA + A + 2 H2O <-> (9Z,12Z,15Z)-octadecatrienoyl-CoA + AH2 + O2  (cytosol)

21422. MNXR150109_c
   (6Z,9Z,12Z,15Z)-octadecatetraenoyl-CoA + 2 Ferricytochrome b5 + 2 H2O <-> (9Z,12Z,15Z)-octadecatrienoyl-CoA + 2 Ferrocytochrome b5 + O2  (cytosol)

21423. MNXR150110_c
   (6Z,9Z,12Z,15Z)-octadecatetraenoyl-CoA + 2 an oxidized b-type cytochrome + 2 H2O <-> (9Z,12Z,15Z)-octadecatrienoyl-CoA + 2 a reduced b-type cytochrome + O2  (cytosol)

21424. MNXR153478_c
   (9Z,12Z,15Z)-octadecatrienoyl-CoA + H2O <-> H(+) + (9Z,12Z,15Z)-octadecatrienoate + CoA  (cytosol)

21425. MNXR111447_c
   (9Z,12Z,15Z)-octadecatrienoate + O2 <-> (9S)-hydroperoxy-(10E,12Z,15Z)-octadecatrienoate  (cytosol)

21426. MNXR111448_c
   H(+) + (9S)-hydroperoxy-(10E,12Z,15Z)-octadecatrienoate <-> 9,10-EOT + H2O  (cytosol)

21427. MNXR111449_c
   9,10-EOT <-> 10-OPDA  (cytosol)

21428. MNXR111450_c
   (9S)-hydroperoxy-(10E,12Z,15Z)-octadecatrienoate <-> colnelenate + H2O  (cytosol)

21429. MNXR150099_c
   (9S)-hydroperoxy-(10E,12Z,15Z)-octadecatrienoate <-> 9-oxononanoate + 3,6-Nonadienal  (cytosol)

21430. MNXR122345_c
   (9S)-hydroperoxy-(10E,12Z)-octadecadienoate <-> (E)-non-2-enal + 9-oxononanoate  (cytosol)

21431. MNXR116092_c
   (E)-non-2-enal <-> (3E)-3-nonenal  (cytosol)

21432. MNXR115778_c
   (3E)-3-nonenal + O2 <-> 4-Hydroperoxy-2-nonenal  (cytosol)

21433. MNXR103656_c
   4-Hydroperoxy-2-nonenal <-> (E)-4-oxonon-2-enal + H2O  (cytosol)

21434. MNXR103893_c
   1-hydroperoxy-8-carboxyoctyl 3,4-epoxynon-(2E)-enyl ether <-> nonanedioate + (E)-4-oxonon-2-enal  (cytosol)

21435. MNXR103892_c
   2 H(+) + 3,4-Epoxynonanal + nonanedioate <-> 1-hydroperoxy-8-carboxyoctyl 3,4-epoxynon-(2E)-enyl ether  (cytosol)

21436. MNXR170309_c
   H(+) + 1-O-hexadecyl-sn-glycero-3-phosphocholine + nonanedioate <-> 1-O-hexadecyl-2-nonadioyl-sn-glycero-3-phosphocholine + H2O  (cytosol)

21437. MNXR132751_c
   (E)-4-oxonon-2-en-1-ol + NADP(+) <-> H(+) + NADPH + (E)-4-oxonon-2-enal  (cytosol)

21438. MNXR132752_c
   H(+) + NADPH + (E)-4-oxonon-2-enal <-> NADP(+) + (E)-4-hydroxynon-2-enal  (cytosol)

21439. MNXR121435_c
   H(+) + (10bR,4aS)-noroxomaritidine + NADPH <-> (10bR,4aS)-oxomaritidine + NADP(+)  (cytosol)

21440. MNXR121428_c
   (10bR,4aS)-oxomaritidine + a reduced unknown two electron carrier <-> Maritinamine + Acceptor  (cytosol)

21441. MNXR163471_c
   (10bR,4aS)-noroxomaritidine <-> Maritinamine  (cytosol)

21442. MNXR116751_c
   2-demethylmenaquinone-7 + a reduced unknown two electron carrier <-> 2-demethylmenaquinol-7 + Acceptor  (cytosol)

21443. MNXR182038_c
   H(+) + 2-demethylmenaquinone-7 + NADPH <-> NADP(+) + 2-demethylmenaquinol-7  (cytosol)

21444. MNXR121444_c
   lycorine + NADP(+) + H2O <-> H(+) + caranine + O2 + NADPH  (cytosol)

21445. MNXR121445_c
   (1S,15R,16S)-4-methoxy-9-azatetracyclo[7.6.1.02,7.012,16]hexadeca-2,4,6,12-tetraene-5,15-diol + a reduced flavin + O2 <-> caranine + an oxidized flavin + 2 H2O  (cytosol)

21446. MNXR163467_c
   Noroxopluviine <-> caranine  (cytosol)

21447. MNXR163468_c
   lycorine <-> caranine  (cytosol)

21448. MNXR186041_c
   (1S,15R,16S)-4-methoxy-9-azatetracyclo[7.6.1.02,7.012,16]hexadeca-2,4,6,12-tetraene-5,15-diol + Reduced flavin + O2 <-> caranine + Flavin + 2 H2O  (cytosol)

21449. MNXR184780_c
   (indol-3-yl)acetonitrile + Flavin <-> Reduced flavin + dehydro(indole-3-yl)acetonitrile  (cytosol)

21450. MNXR184782_c
   Reduced flavin + solavetivol + O2 <-> Flavin + solavetivone + 2 H2O  (cytosol)

21451. MNXR184797_c
   Hydroxybupropion + Flavin + H2O <-> Reduced flavin + O2 + bupropion  (cytosol)

21452. MNXR184800_c
   2-trans-(+)-abscisic aldehyde + Reduced flavin + O2 <-> 2-trans-(+)-abscisate + Flavin + H2O  (cytosol)

21453. MNXR164427_c
   2-trans-(+)-abscisic aldehyde + a reduced flavin + O2 <-> 2-trans-(+)-abscisate + an oxidized flavin + H2O  (cytosol)

21454. MNXR166693_c
   UDP + beta-D-glucopyranosyl trans-(+)-abscisate <-> UDP-alpha-D-glucose + 2-trans-(+)-abscisate  (cytosol)

21455. MNXR165866_c
   UDP + a 1,2-diacyl-3-O-(beta-D-glucopyranosyl)-sn-glycerol <-> UDP-alpha-D-glucose + a 1,2-diacyl-sn-glycerol  (cytosol)

21456. MNXR165952_c
   [(1->4)-alpha-D-glucosyl](n) + UDP-alpha-D-glucose <-> [(1->4)-alpha-D-glucosyl](n+1) + UDP  (cytosol)

21457. MNXR165765_c
   [(1->4)-alpha-D-glucosyl](n) + an NDP-alpha-D-glucose <-> [(1->4)-alpha-D-glucosyl](n+1) + a ribonucleoside 5'-diphosphate  (cytosol)

21458. MNXR165934_c
   [(1->4)-alpha-D-glucosyl](n) + ADP-alpha-D-glucose <-> [(1->4)-alpha-D-glucosyl](n+1) + ADP  (cytosol)

21459. MNXR166362_c
   [(1->4)-alpha-D-glucosyl](n) + sucrose <-> [(1->4)-alpha-D-glucosyl](n+1) + D-fructose  (cytosol)

21460. MNXR146382_c
   H(+) + NADH + D-fructose <-> D-sorbitol + NAD(+)  (cytosol)

21461. MNXR131898_c
   alpha-D-glucose 6-phosphate + D-sorbitol <-> Maltitol 6-phosphate + H2O  (cytosol)

21462. MNXR145572_c
   alpha-D-galactose + D-sorbitol <-> Melibiitol + H2O  (cytosol)

21463. MNXR145573_c
   D-galactose + D-sorbitol <-> alpha-D-Galp-(1->6)-D-Glc-OH + H2O  (cytosol)

21464. MNXR173321_c
   beta-D-galactose + D-sorbitol <-> alpha-D-Galp-(1->6)-D-Glc-OH + H2O  (cytosol)

21465. MNXR173322_c
   alpha-D-galactose + D-sorbitol <-> alpha-D-Galp-(1->6)-D-Glc-OH + H2O  (cytosol)

21466. MNXR146268_c
   H(+) + NADH + D-glucose <-> D-sorbitol + NAD(+)  (cytosol)

21467. MNXR146383_c
   H(+) + NADH + keto-D-fructose <-> D-sorbitol + NAD(+)  (cytosol)

21468. MNXR146443_c
   FADH2 + L Sorbose <-> FAD + D-sorbitol  (cytosol)

21469. MNXR147091_c
   D-glucose + D-fructose <-> D-glucono-1,5-lactone + D-sorbitol  (cytosol)

21470. MNXR120761_c
   D-glucose + O2 <-> D-glucono-1,5-lactone + H2O2  (cytosol)

21471. MNXR133328_c
   NADH + D-glucono-1,5-lactone <-> 2-deoxy-D-galactose + NAD(+)  (cytosol)

21472. MNXR130056_c
   2-deoxy-D-galactose + ATP <-> 2-Deoxy-D-galactose 1-phosphate + ADP  (cytosol)

21473. MNXR130646_c
   2-deoxy-D-galactose + O2 <-> 2-Deoxy-D-galacto-hexodialdose + H2O2  (cytosol)

21474. MNXR133475_c
   2-deoxy-D-galactose + NADPH <-> 2-Deoxy-D-galacitol + NADP(+)  (cytosol)

21475. MNXR133484_c
   NADH + 2-deoxy-D-galactose <-> 2-Deoxy-D-galacitol + NAD(+)  (cytosol)

21476. MNXR116222_c
   NADH + a hydroperoxy-fatty-acyl-[lipid] <-> an alcohol + NAD(+) + H2O  (cytosol)

21477. MNXR114912_c
   an oxidized thioredoxin + an alcohol + H2O <-> a hydroperoxy-fatty-acyl-[lipid] + a reduced thioredoxin  (cytosol)

21478. MNXR116424_c
   a hydroxy-fatty-acyl-[lipid] + 18-hydroxy-9,10-epoxy-octadecanoate <-> 18-hydroxy-(9Z)-octadecenoate + a hydroperoxy-fatty-acyl-[lipid]  (cytosol)

21479. MNXR150535_c
   (9Z)-octadecenoate + [Reduced NADPH---hemoprotein reductase] + O2 <-> 18-hydroxy-(9Z)-octadecenoate + [Oxidized NADPH---hemoprotein reductase] + H2O  (cytosol)

21480. MNXR150536_c
   (9Z)-octadecenoate + a reduced flavin + O2 <-> 18-hydroxy-(9Z)-octadecenoate + an oxidized flavin + H2O  (cytosol)

21481. MNXR171591_c
   H(+) + UDP + (9Z)-18-hydroxyoctadec-9-enoate 18-O-beta-D-glucoside <-> UDP-alpha-D-glucose + 18-hydroxy-(9Z)-octadecenoate  (cytosol)

21482. MNXR165983_c
   UDP + a flavonol 3-O-beta-D-glucosyl-(1->2)-beta-D-glucoside <-> UDP-alpha-D-glucose + a flavonol 3-O-beta-D-glucoside  (cytosol)

21483. MNXR166043_c
   [(1->3)-alpha-D-glucosyl](n) + UDP-alpha-D-glucose <-> [(1->3)-alpha-D-glucosyl](n+1) + UDP  (cytosol)

21484. MNXR171250_c
   [(1->3)-alpha-D-glucosyl](n) + sucrose <-> [(1->3)-alpha-D-glucosyl](n+1) + D-fructose  (cytosol)

21485. MNXR146419_c
   sucrose + H2O <-> D-glucose + D-fructose  (cytosol)

21486. MNXR118795_c
   D-glucose + (20S)-ginsenoside C-K <-> (20S)-ginsenoside F2 + H2O  (cytosol)

21487. MNXR171018_c
   H(+) + UDP + (20S)-ginsenoside F2 <-> UDP-alpha-D-glucose + (20S)-ginsenoside Rh2  (cytosol)

21488. MNXR166058_c
   [(1->4)-beta-D-glucosyl](n) + UDP-alpha-D-glucose <-> [(1->4)-beta-D-glucosyl](n+1) + UDP  (cytosol)

21489. MNXR165905_c
   [(1->4)-beta-D-glucosyl](n) + GDP-alpha-D-glucose <-> [(1->4)-beta-D-glucosyl](n+1) + GDP  (cytosol)

21490. MNXR166076_c
   UDP-alpha-D-glucose + alpha-D-mannose derivative <-> UMP + 6-(alpha-D-glucose-1-phospho)-alpha-D-mannosyl derivative  (cytosol)

21491. MNXR163229_c
   P1,P4-Bis(5-uridyl)tetraphosphate + H2O <-> UTP + UMP  (cytosol)

21492. MNXR109089_c
   UTP + [Protein-PII] <-> diphosphate + Uridylyl-[protein-PII]  (cytosol)

21493. MNXR129409_c
   UTP + carbamate <-> UDP + carbamoyl phosphate  (cytosol)

21494. MNXR110523_c
   carbamoyl phosphate + descarbamoylnovobiocin <-> novobiocin + phosphate  (cytosol)

21495. MNXR112428_c
   N(2)-succinyl-L-ornithine + carbamoyl phosphate <-> H(+) + N(2)-succinyl-L-citrulline + phosphate  (cytosol)

21496. MNXR113254_c
   N-Demethyl-desepoxymaytansinol + phosphate <-> carbamoyl phosphate + 20-O-Methyl-19-chloroproansamitocin  (cytosol)

21497. MNXR113259_c
   Ansamitocinoside P-3 + carbamoyl phosphate <-> 4''-O-Carbamoyl ansamitocinoside P-3 + phosphate  (cytosol)

21498. MNXR113872_c
   diphosphate + carbamoyl adenylate + phosphate <-> carbamoyl phosphate + ATP + H2O  (cytosol)

21499. MNXR114083_c
   H(+) + diphosphate + nebramycin 5' + AMP + phosphate <-> carbamoyl phosphate + ATP + tobramycin + H2O  (cytosol)

21500. MNXR114084_c
   H(+) + diphosphate + 6''-O-carbamoylkanamycin A + AMP + phosphate <-> carbamoyl phosphate + ATP + kanamycin A + H2O  (cytosol)

21501. MNXR114577_c
   6 H(+) + diphosphate + Nebramycin IV + AMP + phosphate <-> carbamoyl phosphate + ATP + kanamycin B + H2O  (cytosol)

21502. MNXR120493_c
   carbamoyl phosphate + (2S,3S,7R)-2-amino-3-amino-7-hydroxy-8-(2-iminoimidazolidin-4-yl)octanoate <-> (2S,3S,7R)-2,3-diamino-8-(1-carbamoyl-2-iminoimidazolidin-4-yl)-7-hydroxyoctanoate + phosphate  (cytosol)

21503. MNXR187973_c
   carbamoyl phosphate + an aminomalonyl-[L-seryl-carrier protein] + guanidinoacetate + 2 Malonyl-acyl-carrierprotein- + 8 NADPH + L-glutamate <-> CO2 + (2S,3S,7R)-2,3-diamino-8-(1-carbamoyl-2-iminoimidazolidin-4-yl)-7-hydroxyoctanoate + 2-oxoglutarate + 8 NADP(+) + 3 ACP + phosphate + 5 H2O  (cytosol)

21504. MNXR127088_c
   D-lysine + 2-oxoglutarate <-> L-glutamate + 6-amino-2-oxohexanoate  (cytosol)

21505. MNXR119239_c
   gamma-glutamylanilide diol + H2O <-> 1-aminocyclohexa-3,5-diene-1,2-diol + L-glutamate  (cytosol)

21506. MNXR119237_c
   1-aminocyclohexa-3,5-diene-1,2-diol <-> NH4(+) + catechol  (cytosol)

21507. MNXR118463_c
   a hypoxanthine in double-stranded RNA + NH4(+) <-> an adenine in double-stranded RNA + H2O  (cytosol)

21508. MNXR118465_c
   a cytosine6666 in apolipoprotein B mRNA + H2O <-> a uracil6666 in apolipoprotein B mRNA + NH4(+)  (cytosol)

21509. MNXR118466_c
   a cytosine8 in tRNA + H2O <-> a uracil8 in tRNA + NH4(+)  (cytosol)

21510. MNXR118467_c
   an adenine37 in tRNAala + H2O <-> a hypoxanthine37 in tRNAala + NH4(+)  (cytosol)

21511. MNXR118468_c
   a hypoxanthine 34 in tRNAs + NH4(+) <-> an adenine34 in tRNA + H2O  (cytosol)

21512. MNXR118534_c
   H(+) + flucytosine + H2O <-> 5-fluorouracil + NH4(+)  (cytosol)

21513. MNXR111790_c
   alpha-D-ribose 1-phosphate + 5-fluorouracil <-> 5-fluorouridine + phosphate  (cytosol)

21514. MNXR111792_c
   H(+) + ADP + 5-fluorouridine 5'-phosphate <-> ATP + 5-fluorouridine  (cytosol)

21515. MNXR165236_c
   5-fluorouridine 5'-phosphate + H2O <-> 5-fluorouridine + phosphate  (cytosol)

21516. MNXR136731_c
   5-fluorouracil <-> Tegafur  (cytosol)

21517. MNXR138856_c
   reduced cytochrome P450 + O2 + Tegafur <-> Succinic aldehyde + 5-fluorouracil + oxidized cytochrome P450 + H2O  (cytosol)

21518. MNXR150187_c
   Succinic aldehyde + 5-fluorouracil + [Oxidized NADPH---hemoprotein reductase] + H2O <-> [Reduced NADPH---hemoprotein reductase] + O2 + Tegafur  (cytosol)

21519. MNXR149473_c
   [Reduced NADPH---hemoprotein reductase] + ent-kaur-16-en-19-oate + O2 <-> [Oxidized NADPH---hemoprotein reductase] + ent-7alpha-hydroxykaur-16-en-19-oate + H2O  (cytosol)

21520. MNXR149476_c
   [Reduced NADPH---hemoprotein reductase] + ent-7alpha-hydroxykaur-16-en-19-oate + O2 <-> [Oxidized NADPH---hemoprotein reductase] + Gibberellin A12 aldehyde + 2 H2O  (cytosol)

21521. MNXR149479_c
   6beta,7beta-Dihydroxykaurenoic acid + [Oxidized NADPH---hemoprotein reductase] + H2O <-> [Reduced NADPH---hemoprotein reductase] + ent-7alpha-hydroxykaur-16-en-19-oate + O2  (cytosol)

21522. MNXR149481_c
   [Reduced NADPH---hemoprotein reductase] + Gibberellin A12 aldehyde + O2 <-> [Oxidized NADPH---hemoprotein reductase] + gibberellin A12 + H2O  (cytosol)

21523. MNXR149536_c
   [Reduced NADPH---hemoprotein reductase] + abieta-7,13-dien-18-ol + O2 <-> [Oxidized NADPH---hemoprotein reductase] + abieta-7,13-dien-18-al + 2 H2O  (cytosol)

21524. MNXR149623_c
   luteolin + [Oxidized NADPH---hemoprotein reductase] + H2O <-> [Reduced NADPH---hemoprotein reductase] + O2 + apigenin  (cytosol)

21525. MNXR149625_c
   kaempferol + [Reduced NADPH---hemoprotein reductase] + O2 <-> quercetin + [Oxidized NADPH---hemoprotein reductase] + H2O  (cytosol)

21526. MNXR131247_c
   beta-D-glucose + quercetin <-> Quercetin 4-O-beta-D-glucoside + H2O  (cytosol)

21527. MNXR131248_c
   H(+) + beta-D-glucose + quercetin <-> quercetin 7-O-beta-D-glucoside + H2O  (cytosol)

21528. MNXR179526_c
   UDP + quercetin 7-O-beta-D-glucoside <-> UDP-alpha-D-glucose + CPD-520  (cytosol)

21529. MNXR166079_c
   H(+) + UDP + cycasin <-> UDP-alpha-D-glucose + methylazoxymethanol  (cytosol)

21530. MNXR166149_c
   [(1->3)-beta-D-glucosyl](n) + UDP-alpha-D-glucose <-> [(1->3)-beta-D-glucosyl](n+1) + UDP  (cytosol)

21531. MNXR166204_c
   UDP + a flavonol 3-O-beta-D-glucoside <-> UDP-alpha-D-glucose + a flavonol  (cytosol)

21532. MNXR166258_c
   UDP + a flavonol 7-O-beta-D-glucoside <-> UDP-alpha-D-glucose + a 7-O-hydroxy-flavonol  (cytosol)

21533. MNXR166268_c
   L-tyrosyl-[glycogenin] + UDP-alpha-D-glucose <-> alpha-D-glucosyl-L-tyrosyl-[glycogenin] + UDP  (cytosol)

21534. MNXR166282_c
   UDP + a flavonol 3-O-beta-D-glucosyl-(1->2)-beta-D-glucosyl-(1->2)-beta-D-glucoside <-> UDP-alpha-D-glucose + a flavonol 3-O-beta-D-glucosyl-(1->2)-beta-D-glucoside  (cytosol)

21535. MNXR166352_c
   UDP + monoglucosyl-enterobactin <-> UDP-alpha-D-glucose + enterobactin  (cytosol)

21536. MNXR166590_c
   UDP-alpha-D-glucose + H2O <-> 2 H(+) + UMP + alpha-D-galactose 1-phosphate  (cytosol)

21537. MNXR163231_c
   Undecaprenyl diphospho 2 acetamido 2 deoxy D quinovose + UMP <-> UDP 2 acetamido 2 deoxy D quinovose + Undecaprenyl phosphate  (cytosol)

21538. MNXR163219_c
   NADH + UDP 2 acetamido 2 6 dideoxy D xylo 4 hexulose <-> UDP 2 acetamido 2 deoxy D quinovose + NAD(+)  (cytosol)

21539. MNXR163220_c
   UDP 2 acetamido 2 6 dideoxy D xylo 4 hexulose + NADPH <-> UDP 2 acetamido 2 deoxy D quinovose + NADP(+)  (cytosol)

21540. MNXR121505_c
   an omega-(methylsulfinyl)alkyl-glucosinolate + NADP(+) + H2O <-> O2 + NADPH + an omega-(methylsulfanyl)-alkyl-glucosinolate  (cytosol)

21541. MNXR121617_c
   (9Z)-18-hydroxyoctadecenoyl-CoA + NADP(+) <-> H(+) + 18-oxo-oleoyl-CoA + NADPH  (cytosol)

21542. MNXR121618_c
   18-oxo-oleoyl-CoA + NADP(+) + H2O <-> 2 H(+) + omega-carboxy-(9Z)-octadec-9-enoyl-CoA + NADPH  (cytosol)

21543. MNXR120071_c
   2 H(+) + diphosphate + omega-carboxy-(9Z)-octadec-9-enoyl-CoA + AMP <-> Octadec-9-ene-1,18-dioic-acid + ATP + CoA  (cytosol)

21544. MNXR179427_c
   Octadec-9-ene-1,18-dioic-acid + NADPH <-> NADP(+) + 18-oxooleic acid  (cytosol)

21545. MNXR121673_c
   2 H(+) + L-canaline + NADPH <-> L-homoserine + NADP(+) + NH4(+)  (cytosol)

21546. MNXR121632_c
   L-homoserine + NH4(+) + Acceptor <-> a reduced unknown two electron carrier + L-canaline  (cytosol)

21547. MNXR116752_c
   2-demethylmenaquinone-8 + a reduced unknown two electron carrier <-> 2-demethylmenaquinol-8 + Acceptor  (cytosol)

21548. MNXR146562_c
   trimethylamine + 2-demethylmenaquinone-8 + H2O <-> H(+) + 2-demethylmenaquinol-8 + trimethylamine N-oxide  (cytosol)

21549. MNXR180981_c
   2-demethylmenaquinone-8 + L-quinate <-> 2-demethylmenaquinol-8 + 3-dehydroquinate  (cytosol)

21550. MNXR180989_c
   beta-nicotinamide D-riboside + 2-demethylmenaquinol-8 <-> H(+) + 2-demethylmenaquinone-8 + 1-(beta-D-ribofuranosyl)-1,4-dihydronicotinamide  (cytosol)

21551. MNXR155802_c
   NADH + diphosphate + CO2 + 2-demethylmenaquinone-8 <-> 1,4-dihydroxy-2-naphthoate + NAD(+) + all-trans-octaprenyl diphosphate  (cytosol)

21552. MNXR122776_c
   diphosphate + CO2 + 2-demethylmenaquinol-12 <-> H(+) + 1,4-dihydroxy-2-naphthoate + all-trans-dodecaprenyl diphosphate  (cytosol)

21553. MNXR122781_c
   diphosphate + CO2 + 2-demethylmenaquinol-13 <-> H(+) + 1,4-dihydroxy-2-naphthoate + all-trans-tridecaprenyl diphosphate  (cytosol)

21554. MNXR134831_c
   NADH + diphosphate + CO2 + 2dmmq7 <-> 1,4-dihydroxy-2-naphthoate + all-trans-heptaprenyl diphosphate + NAD(+)  (cytosol)

21555. MNXR135432_c
   diphosphate + CO2 + 2dmmq7 <-> 1,4-dihydroxy-2-naphthoate + all-trans-octaprenyl diphosphate  (cytosol)

21556. MNXR136574_c
   diphosphate + CO2 + 2dmmq7 <-> trans-heptaprenyl diphosphate + 1,4-dihydroxy-2-naphthoate  (cytosol)

21557. MNXR136573_c
   (2E,6E)-farnesyl diphosphate + 4 isopentenyl diphosphate <-> 4 diphosphate + trans-heptaprenyl diphosphate  (cytosol)

21558. MNXR137493_c
   diphosphate + CO2 + 2-Demethylmenaquinone 6 <-> 1,4-dihydroxy-2-naphthoate + all-trans-hexaprenyl diphosphate  (cytosol)

21559. MNXR140200_c
   diphosphate + CO2 + a 2-demethylmenaquinol <-> an all-trans-polyisoprenyl diphosphate + 1,4-dihydroxy-2-naphthoate  (cytosol)

21560. MNXR145795_c
   1,4-dihydroxy-2-naphthoate + CoA <-> 2-succinylbenzoyl-CoA  (cytosol)

21561. MNXR109602_c
   H(+) + 2-succinylbenzoyl-CoA <-> CoA + Spirodilactone  (cytosol)

21562. MNXR109601_c
   2 H(+) + 2-succinylbenzoate <-> Spirodilactone + H2O  (cytosol)

21563. MNXR110946_c
   1,4-dihydroxy-2-naphthoyl-CoA + H2O <-> H(+) + 2-succinylbenzoyl-CoA  (cytosol)

21564. MNXR121974_c
   2-succinylbenzoate + ATP + CoA <-> ADP + 2-succinylbenzoyl-CoA + phosphate  (cytosol)

21565. MNXR146487_c
   diphosphate + 2-succinylbenzoyl-CoA + AMP <-> 2-succinylbenzoate + ATP + CoA  (cytosol)

21566. MNXR148516_c
   2 H(+) + 2-succinylbenzoate + H2O <-> 2-succinyl-6-hydroxycyclohexa-2,4-diene-1-carboxylate  (cytosol)

21567. MNXR150167_c
   2 H(+) + 5-enolpyruvoyl-6-hydroxy-2-succinyl-cyclohex-3-ene-1-carboxylate <-> pyruvate + 2-succinyl-6-hydroxycyclohexa-2,4-diene-1-carboxylate  (cytosol)

21568. MNXR122677_c
   beta-(methylenecyclopropyl)pyruvic acid + L-alanine <-> H(+) + pyruvate + (2S,4S)-hypoglycin A  (cytosol)

21569. MNXR123105_c
   CO2 + a [pyruvate dehydrogenase E2 protein] N6-S-acetyldihydrolipoyl-L-lysine <-> pyruvate + a [pyruvate dehydrogenase E2 protein] N6-lipoyl-L-lysine  (cytosol)

21570. MNXR123237_c
   pyruvate + 2 e(-) <-> (R)-lactate  (cytosol)

21571. MNXR116012_c
   propanoate + (R)-lactoyl-CoA <-> propanoyl-CoA + (R)-lactate  (cytosol)

21572. MNXR116785_c
   H(+) + NADH + propanoyl-CoA + hydrogencarbonate <-> (S)-methylmalonate semialdehyde + CoA + NAD(+) + H2O  (cytosol)

21573. MNXR114331_c
   (S)-methylmalonate semialdehyde <-> (R)-methylmalonate semialdehyde  (cytosol)

21574. MNXR136665_c
   NADH + (R)-methylmalonate semialdehyde <-> 3 Hydroxy isobutyrate + NAD(+)  (cytosol)

21575. MNXR136664_c
   3 Hydroxy isobutyrate + CoA <-> 3 Hydroxy isobutyryl CoA + H2O  (cytosol)

21576. MNXR136663_c
   3 Hydroxy isobutyryl CoA <-> Methylacrylyl CoA + H2O  (cytosol)